One subsystem of 1033730.6 (emmamglass/ProbioticsAndWomensHealth), a genome-scale metabolic model of Aeromicrobium massiliense JC14: 6 reactions and 2 genes.
The model file names no subsystems; reactions are grouped by the subsystem or pathway that their identifiers have in BiGG, VMH, KEGG or MetaCyc, so a group may be only a fragment of its pathway.
The model names genes by KEGG entries, such as aeb:C6I20_10490. These are probably homologs, not this organism's own genes.

1. Glutathione: 15-HPETE oxidoreductase, EC 1.11.1.9
   15(S)-HPETE + 2 GSH → Oxidized glutathione + 15(S)-HETE + H2O  (cytosol)
   Genes: aeb:C6I20_10490

2. Glutathione: 5-HPETE oxidoreductase, EC 1.11.1.9
   5(S)-HPETE + 2 GSH → 5-HETE + H2O + Oxidized glutathione  (cytosol)
   Genes: aeb:C6I20_10490

3. 5,6-EET hydrolase, EC 3.3.2.10
   5,6-DHET → 5,6-EET + H2O  (cytosol)
   Genes: tbh:Tbon_07320

4. 11,12-EET hydrolase, EC 3.3.2.10
   11,12-DHET → 11,12-EET + H2O  (cytosol)
   Genes: tbh:Tbon_07320

5. 8,9-EET hydrolase, EC 3.3.2.10
   8,9-DHET → 8,9-EET + H2O  (cytosol)
   Genes: tbh:Tbon_07320

6. 14,15-EET hydrolase, EC 3.3.2.10
   14,15-DHET → 14,15-EET + H2O  (cytosol)
   Genes: tbh:Tbon_07320

Subsystem: Arachidonic acid metabolism